blankName (saracardoso/Metabolic_Models): Arachidonic acid metabolism
Organism: Homo sapiens
118 reactions and 107 genes.

reaction | equation | compartment | EC | gene rule | PMID
MAR00931 | arachidonate + H+ + NADPH + O2 => 7-HETE + H2O + NADP+ | cytosol | 1.14.14.1 | CYP3A43 or CYP2D6 or CYP3A5 or CYP2C18 or CYP2E1 or CYP2J2 or CYP19A1 or CYP1B1 or CYP2C9 or CYP2C8 or CYP1A1 or CYP1A2 or CYP4B1 or CYP2U1 or CYP3A4 or CYP3A7 or CYP2C19 or CYP2S1 or CYP4F11 or CYP4Z1 or CYP4F12 or CYP4X1 or CYP4F8 or CYP2B6 or CYP2F1 or CYP2A13 or CYP2A7 or CYP2A6 or CYP3A7-CYP3A51P | -
MAR00932 | arachidonate + H+ + NADPH + O2 => 8-HETE + H2O + NADP+ | cytosol | 1.14.14.1 | CYP3A43 or CYP2D6 or CYP3A5 or CYP2C18 or CYP2E1 or CYP2J2 or CYP19A1 or CYP1B1 or CYP2C9 or CYP2C8 or CYP1A1 or CYP1A2 or CYP4B1 or CYP2U1 or CYP3A4 or CYP3A7 or CYP2C19 or CYP2S1 or CYP4F11 or CYP4Z1 or CYP4F12 or CYP4X1 or CYP4F8 or CYP2B6 or CYP2F1 or CYP2A13 or CYP2A7 or CYP2A6 or CYP3A7-CYP3A51P | -
MAR00933 | arachidonate + H+ + NADPH + O2 => 9-HETE + H2O + NADP+ | cytosol | 1.14.14.1 | CYP3A43 or CYP2D6 or CYP3A5 or CYP2C18 or CYP2E1 or CYP2J2 or CYP19A1 or CYP1B1 or CYP2C9 or CYP2C8 or CYP1A1 or CYP1A2 or CYP4B1 or CYP2U1 or CYP3A4 or CYP3A7 or CYP2C19 or CYP2S1 or CYP4F11 or CYP4Z1 or CYP4F12 or CYP4X1 or CYP4F8 or CYP2B6 or CYP2F1 or CYP2A13 or CYP2A7 or CYP2A6 or CYP3A7-CYP3A51P | -
MAR00934 | arachidonate + H+ + NADPH + O2 => 10-HETE + H2O + NADP+ | cytosol | 1.14.14.1 | CYP3A43 or CYP2D6 or CYP3A5 or CYP2C18 or CYP2E1 or CYP2J2 or CYP19A1 or CYP1B1 or CYP2C9 or CYP2C8 or CYP1A1 or CYP1A2 or CYP4B1 or CYP2U1 or CYP3A4 or CYP3A7 or CYP2C19 or CYP2S1 or CYP4F11 or CYP4Z1 or CYP4F12 or CYP4X1 or CYP4F8 or CYP2B6 or CYP2F1 or CYP2A13 or CYP2A7 or CYP2A6 or CYP3A7-CYP3A51P | - Closed in the default model.
MAR00935 | arachidonate + H+ + NADPH + O2 => 11-HETE + H2O + NADP+ | cytosol | 1.14.14.1 | CYP3A43 or CYP2D6 or CYP3A5 or CYP2C18 or CYP2E1 or CYP2J2 or CYP19A1 or CYP1B1 or CYP2C9 or CYP2C8 or CYP1A1 or CYP1A2 or CYP4B1 or CYP2U1 or CYP3A4 or CYP3A7 or CYP2C19 or CYP2S1 or CYP4F11 or CYP4Z1 or CYP4F12 or CYP4X1 or CYP4F8 or CYP2B6 or CYP2F1 or CYP2A13 or CYP2A7 or CYP2A6 or CYP3A7-CYP3A51P | -
MAR00936 | arachidonate + H+ + NADPH + O2 => 13-HETE + H2O + NADP+ | cytosol | 1.14.14.1 | CYP3A43 or CYP2D6 or CYP3A5 or CYP2C18 or CYP2E1 or CYP2J2 or CYP19A1 or CYP1B1 or CYP2C9 or CYP2C8 or CYP1A1 or CYP1A2 or CYP4B1 or CYP2U1 or CYP3A4 or CYP3A7 or CYP2C19 or CYP2S1 or CYP4F11 or CYP4Z1 or CYP4F12 or CYP4X1 or CYP4F8 or CYP2B6 or CYP2F1 or CYP2A13 or CYP2A7 or CYP2A6 or CYP3A7-CYP3A51P | -
MAR00937 | arachidonate + H+ + NADPH + O2 => 16(R)-HETE + H2O + NADP+ | cytosol | 1.14.14.1 | CYP3A43 or CYP2D6 or CYP3A5 or CYP2C18 or CYP2E1 or CYP2J2 or CYP19A1 or CYP1B1 or CYP2C9 or CYP2C8 or CYP1A1 or CYP1A2 or CYP4B1 or CYP2U1 or CYP3A4 or CYP3A7 or CYP2C19 or CYP2S1 or CYP4F11 or CYP4Z1 or CYP4F12 or CYP4X1 or CYP4F8 or CYP2B6 or CYP2F1 or CYP2A13 or CYP2A7 or CYP2A6 | -
MAR00938 | arachidonate + H+ + NADPH + O2 => 17-HETE + H2O + NADP+ | cytosol | 1.14.14.1 | CYP3A43 or CYP2D6 or CYP3A5 or CYP2C18 or CYP2E1 or CYP2J2 or CYP19A1 or CYP1B1 or CYP2C9 or CYP2C8 or CYP1A1 or CYP1A2 or CYP4B1 or CYP2U1 or CYP3A4 or CYP3A7 or CYP2C19 or CYP2S1 or CYP4F11 or CYP4Z1 or CYP4F12 or CYP4X1 or CYP4F8 or CYP2B6 or CYP2F1 or CYP2A13 or CYP2A7 or CYP2A6 or CYP3A7-CYP3A51P | -
MAR00939 | arachidonate + H+ + NADPH + O2 => 18-HETE + H2O + NADP+ | cytosol | 1.14.14.1 | CYP3A43 or CYP2D6 or CYP3A5 or CYP2C18 or CYP2E1 or CYP2J2 or CYP19A1 or CYP1B1 or CYP2C9 or CYP2C8 or CYP1A1 or CYP1A2 or CYP4B1 or CYP2U1 or CYP3A4 or CYP3A7 or CYP2C19 or CYP2S1 or CYP4F11 or CYP4Z1 or CYP4F12 or CYP4X1 or CYP4F8 or CYP2B6 or CYP2F1 or CYP2A13 or CYP2A7 or CYP2A6 or CYP3A7-CYP3A51P | -
MAR00940 | arachidonate + H+ + NADPH + O2 => 19(S)-HETE + H2O + NADP+ | cytosol | 1.14.14.1 | CYP3A43 or CYP2D6 or CYP3A5 or CYP2C18 or CYP2E1 or CYP2J2 or CYP19A1 or CYP1B1 or CYP2C9 or CYP2C8 or CYP1A1 or CYP1A2 or CYP4B1 or CYP2U1 or CYP3A4 or CYP3A7 or CYP2C19 or CYP2S1 or CYP4F11 or CYP4Z1 or CYP4F12 or CYP4X1 or CYP4F8 or CYP2B6 or CYP2F1 or CYP2A13 or CYP2A7 or CYP2A6 | -
MAR00941 | arachidonate + H+ + NADPH + O2 => 20-hydroxy-arachidonate + H2O + NADP+ | cytosol | 1.14.15.3 | CYP4A22 or CYP4A11 | - Closed in the default model.
MAR00942 | arachidonate + H+ + NADPH + O2 => 5,6-EET + H2O + NADP+ | cytosol | 1.14.14.1 | CYP3A43 or CYP2D6 or CYP3A5 or CYP2C18 or CYP2E1 or CYP2J2 or CYP19A1 or CYP1B1 or CYP2C9 or CYP2C8 or CYP1A1 or CYP1A2 or CYP4B1 or CYP2U1 or CYP3A4 or CYP3A7 or CYP2C19 or CYP2S1 or CYP4F11 or CYP4Z1 or CYP4F12 or CYP4X1 or CYP4F8 or CYP2B6 or CYP2F1 or CYP2A13 or CYP2A7 or CYP2A6 | - Closed in the default model.
MAR00945 | 5,6-EET + H2O => 5,6-DHET | cytosol | 3.3.2.9, 3.3.2.10 | EPHX2 or EPHX1 | -
MAR00943 | arachidonate + FADH2 + O2 => 5,6-EET + FAD + H2O | cytosol | 1.14.14.1 | CYP3A43 or CYP2D6 or CYP3A5 or CYP2C18 or CYP2E1 or CYP2J2 or CYP19A1 or CYP1B1 or CYP2C9 or CYP2C8 or CYP1A1 or CYP1A2 or CYP4B1 or CYP2U1 or CYP3A4 or CYP3A7 or CYP2C19 or CYP2S1 or CYP4F11 or CYP4Z1 or CYP4F12 or CYP4X1 or CYP4F8 or CYP2B6 or CYP2F1 or CYP2A13 or CYP2A7 or CYP2A6 or CYP3A7-CYP3A51P | 8651708 Closed in the default model.
MAR00944 | arachidonate + FADH2 + O2 => 5,6-EET + FAD + H2O | endoplasmic reticulum | 1.14.14.1 | CYP3A43 or CYP2D6 or CYP3A5 or CYP2C18 or CYP2E1 or CYP2J2 or CYP19A1 or CYP1B1 or CYP2C9 or CYP2C8 or CYP1A1 or CYP1A2 or CYP4B1 or CYP2U1 or CYP3A4 or CYP3A7 or CYP2C19 or CYP2S1 or CYP4F11 or CYP4Z1 or CYP4F12 or CYP4X1 or CYP4F8 or CYP2B6 or CYP2F1 or CYP2A13 or CYP2A7 or CYP2A6 or CYP3A7-CYP3A51P | 8651708
MAR00946 | arachidonate + H+ + NADPH + O2 => 8,9-EET + H2O + NADP+ | cytosol | 1.14.14.1 | CYP3A43 or CYP2D6 or CYP3A5 or CYP2C18 or CYP2E1 or CYP2J2 or CYP19A1 or CYP1B1 or CYP2C9 or CYP2C8 or CYP1A1 or CYP1A2 or CYP4B1 or CYP2U1 or CYP3A4 or CYP3A7 or CYP2C19 or CYP2S1 or CYP4F11 or CYP4Z1 or CYP4F12 or CYP4X1 or CYP4F8 or CYP2B6 or CYP2F1 or CYP2A13 or CYP2A7 or CYP2A6 | - Closed in the default model.
MAR00949 | 8,9-EET + H2O => 8,9-DHET | cytosol | 3.3.2.9, 3.3.2.10 | EPHX2 or EPHX1 | -
MAR00947 | arachidonate + FADH2 + O2 => 8,9-EET + FAD + H2O | cytosol | 1.14.14.1 | CYP3A43 or CYP2D6 or CYP3A5 or CYP2C18 or CYP2E1 or CYP2J2 or CYP19A1 or CYP1B1 or CYP2C9 or CYP2C8 or CYP1A1 or CYP1A2 or CYP4B1 or CYP2U1 or CYP3A4 or CYP3A7 or CYP2C19 or CYP2S1 or CYP4F11 or CYP4Z1 or CYP4F12 or CYP4X1 or CYP4F8 or CYP2B6 or CYP2F1 or CYP2A13 or CYP2A7 or CYP2A6 or CYP3A7-CYP3A51P | 8651708 Closed in the default model.
MAR00948 | arachidonate + FADH2 + O2 => 8,9-EET + FAD + H2O | endoplasmic reticulum | 1.14.14.1 | CYP3A43 or CYP2D6 or CYP3A5 or CYP2C18 or CYP2E1 or CYP2J2 or CYP19A1 or CYP1B1 or CYP2C9 or CYP2C8 or CYP1A1 or CYP1A2 or CYP4B1 or CYP2U1 or CYP3A4 or CYP3A7 or CYP2C19 or CYP2S1 or CYP4F11 or CYP4Z1 or CYP4F12 or CYP4X1 or CYP4F8 or CYP2B6 or CYP2F1 or CYP2A13 or CYP2A7 or CYP2A6 or CYP3A7-CYP3A51P | 8651708
MAR00950 | arachidonate + H+ + NADPH + O2 => 11,12-EET + H2O + NADP+ | cytosol | 1.14.14.1 | CYP3A43 or CYP2D6 or CYP3A5 or CYP2C18 or CYP2E1 or CYP2J2 or CYP19A1 or CYP1B1 or CYP2C9 or CYP2C8 or CYP1A1 or CYP1A2 or CYP4B1 or CYP2U1 or CYP3A4 or CYP3A7 or CYP2C19 or CYP2S1 or CYP4F11 or CYP4Z1 or CYP4F12 or CYP4X1 or CYP4F8 or CYP2B6 or CYP2F1 or CYP2A13 or CYP2A7 or CYP2A6 | - Closed in the default model.
MAR00953 | 11,12-EET + H2O => 11,12-DHET | cytosol | 3.3.2.9, 3.3.2.10 | EPHX2 or EPHX1 | -
MAR01065 | 11,12-EET + ATP + CoA + 2 H2O + NAD+ + O2 => 9,10-epoxy-(6Z,12Z)-octadecadienoic acid + acetyl-CoA + AMP + H2O2 + NADH + PPi | cytosol | 1.1.1.35, 1.3.3.6, 2.3.1.154, 2.3.1.16, 3.1.2.2, 4.2.1.17, 5.1.99.4, 6.2.1.- | ACAA1 or HSD17B10 or HADHA or ACOX3 or ACOT7 or ACOT8 or ACOT2 or ECHS1 or SLC27A1 or HSD17B4 or BAAT or HADHB or HADH or SLC27A2 or SLC27A3 or AASDH or ACOX1 or ACSF2 or SLC27A4 or ACAA2 or ACSF3 or ACOT4 or ACOT1 or AMACR | -
MAR01066 | 9,10-epoxy-(6Z,12Z)-octadecadienoic acid + ATP + CoA + 2 H2O + NAD+ + O2 => 7,8-epoxy-(4Z,10Z)-hexadecadienoic acid + acetyl-CoA + AMP + 2 H+ + H2O2 + NADH + PPi | cytosol | 1.1.1.35, 1.3.3.6, 2.3.1.154, 2.3.1.16, 3.1.2.2, 4.2.1.17, 5.1.99.4, 6.2.1.- | ACAA1 or HSD17B10 or HADHA or ACOX3 or ACOT7 or ACOT8 or ACOT2 or ECHS1 or SLC27A1 or HSD17B4 or BAAT or HADHB or HADH or SLC27A2 or SLC27A3 or AASDH or ACOX1 or ACSF2 or SLC27A4 or ACAA2 or ACSF3 or ACOT4 or ACOT1 or AMACR | -
MAR01067 | 7,8-epoxy-(4Z,10Z)-hexadecadienoic acid + ATP + CoA + 2 H2O + NAD+ + O2 => 5,6-epoxy-(8Z)-tetradecenoic acid + acetyl-CoA + AMP + H2O2 + NADH + PPi | cytosol | 1.1.1.35, 1.3.3.6, 2.3.1.154, 2.3.1.16, 3.1.2.2, 4.2.1.17, 5.1.99.4, 6.2.1.- | ACAA1 or HSD17B10 or HADHA or ACOX3 or ACOT7 or ACOT8 or ACOT2 or ECHS1 or SLC27A1 or HSD17B4 or BAAT or HADHB or HADH or SLC27A2 or SLC27A3 or AASDH or ACOX1 or ACSF2 or SLC27A4 or ACAA2 or ACSF3 or ACOT4 or ACOT1 or AMACR | -
MAR00951 | arachidonate + FADH2 + O2 => 11,12-EET + FAD + H2O | cytosol | 1.14.14.1 | CYP3A43 or CYP2D6 or CYP3A5 or CYP2C18 or CYP2E1 or CYP2J2 or CYP19A1 or CYP1B1 or CYP2C9 or CYP2C8 or CYP1A1 or CYP1A2 or CYP4B1 or CYP2U1 or CYP3A4 or CYP3A7 or CYP2C19 or CYP2S1 or CYP4F11 or CYP4Z1 or CYP4F12 or CYP4X1 or CYP4F8 or CYP2B6 or CYP2F1 or CYP2A13 or CYP2A7 or CYP2A6 or CYP3A7-CYP3A51P | 8651708 Closed in the default model.
MAR00954 | arachidonate + H+ + NADPH + O2 => 14,15-EET + H2O + NADP+ | cytosol | 1.14.14.1 | CYP3A43 or CYP2D6 or CYP3A5 or CYP2C18 or CYP2E1 or CYP2J2 or CYP19A1 or CYP1B1 or CYP2C9 or CYP2C8 or CYP1A1 or CYP1A2 or CYP4B1 or CYP2U1 or CYP3A4 or CYP3A7 or CYP2C19 or CYP2S1 or CYP4F11 or CYP4Z1 or CYP4F12 or CYP4X1 or CYP4F8 or CYP2B6 or CYP2F1 or CYP2A13 or CYP2A7 or CYP2A6 | - Closed in the default model.
MAR00957 | 14,15-EET + H2O => 14,15-DHET | cytosol | 3.3.2.9, 3.3.2.10 | EPHX2 or EPHX1 | -
MAR01068 | 14,15-EET + ATP + CoA + 2 H2O + NAD+ + O2 => 12,13-epoxy-(6Z,9Z)-octadecadienoic acid + acetyl-CoA + AMP + H2O2 + NADH + PPi | cytosol | 1.1.1.35, 1.3.3.6, 2.3.1.154, 2.3.1.16, 3.1.2.2, 4.2.1.17, 5.1.99.4, 6.2.1.- | ACAA1 or HSD17B10 or HADHA or ACOX3 or ACOT7 or ACOT8 or ACOT2 or ECHS1 or SLC27A1 or HSD17B4 or BAAT or HADHB or HADH or SLC27A2 or SLC27A3 or AASDH or ACOX1 or ACSF2 or SLC27A4 or ACAA2 or ACSF3 or ACOT4 or ACOT1 or AMACR | -
MAR01069 | 12,13-epoxy-(6Z,9Z)-octadecadienoic acid + ATP + CoA + 2 H2O + NAD+ + O2 => 10,11-epoxy-(4Z,7Z)-hexadecadienoic acid + acetyl-CoA + AMP + 2 H+ + H2O2 + NADH + PPi | cytosol | 1.1.1.35, 1.3.3.6, 2.3.1.154, 2.3.1.16, 3.1.2.2, 4.2.1.17, 5.1.99.4, 6.2.1.- | ACAA1 or HSD17B10 or HADHA or ACOX3 or ACOT7 or ACOT8 or ACOT2 or ECHS1 or SLC27A1 or HSD17B4 or BAAT or HADHB or HADH or SLC27A2 or SLC27A3 or AASDH or ACOX1 or ACSF2 or SLC27A4 or ACAA2 or ACSF3 or ACOT4 or ACOT1 or AMACR | -
MAR01070 | 10,11-epoxy-(4Z,7Z)-hexadecadienoic acid + ATP + CoA + H+ + 2 H2O + NAD+ + O2 => 8,9-epoxy-(5Z)-tetradecenoic acid + acetyl-CoA + AMP + H2O2 + NADH + PPi | cytosol | 1.1.1.35, 1.3.3.6, 2.3.1.154, 2.3.1.16, 3.1.2.2, 4.2.1.17, 5.1.99.4, 6.2.1.- | ACAA1 or HSD17B10 or HADHA or ACOX3 or ACOT7 or ACOT8 or ACOT2 or ECHS1 or SLC27A1 or HSD17B4 or BAAT or HADHB or HADH or SLC27A2 or SLC27A3 or AASDH or ACOX1 or ACSF2 or SLC27A4 or ACAA2 or ACSF3 or ACOT4 or ACOT1 or AMACR | -
MAR00955 | arachidonate + FADH2 + O2 => 14,15-EET + FAD + H2O | cytosol | 1.14.14.1 | CYP3A43 or CYP2D6 or CYP3A5 or CYP2C18 or CYP2E1 or CYP2J2 or CYP19A1 or CYP1B1 or CYP2C9 or CYP2C8 or CYP1A1 or CYP1A2 or CYP4B1 or CYP2U1 or CYP3A4 or CYP3A7 or CYP2C19 or CYP2S1 or CYP4F11 or CYP4Z1 or CYP4F12 or CYP4X1 or CYP4F8 or CYP2B6 or CYP2F1 or CYP2A13 or CYP2A7 or CYP2A6 or CYP3A7-CYP3A51P | 8651708 Closed in the default model.
MAR00956 | arachidonate + FADH2 + O2 => 14,15-EET + FAD + H2O | endoplasmic reticulum | 1.14.14.1 | CYP3A43 or CYP2D6 or CYP3A5 or CYP2C18 or CYP2E1 or CYP2J2 or CYP19A1 or CYP1B1 or CYP2C9 or CYP2C8 or CYP1A1 or CYP1A2 or CYP4B1 or CYP2U1 or CYP3A4 or CYP3A7 or CYP2C19 or CYP2S1 or CYP4F11 or CYP4Z1 or CYP4F12 or CYP4X1 or CYP4F8 or CYP2B6 or CYP2F1 or CYP2A13 or CYP2A7 or CYP2A6 or CYP3A7-CYP3A51P | 8651708
MAR00958 | arachidonate + O2 => 5(S)-HPETE | cytosol | 1.13.11.34 | ALOX5 | 3118366, 3164719, 3006030
MAR00959 | 5(S)-HPETE => H2O + leukotriene A4 | cytosol | 1.13.11.34 | ALOX5 | 3164719, 3118366, 3006030
MAR00960 | 5(S)-HPETE + 2 GSH => 5(S)-HETE + GSSG + H2O | cytosol | 1.11.1.9 | GPX7 or PRDX6 or GPX8 or GPX4 or GPX2 or GPX6 or GPX3 or GPX5 or GPX1 | - Closed in the default model.
MAR00961 | 5(S)-HETE + 2 H+ + O2 => H2O + leukotriene B4 | cytosol | 1.13.11.31 | ALOX12 | 1326548, 7929234 Closed in the default model.
Carbonyl Reductase (NADPH) | leukotriene B4 + NADP+ <=> 5-oxo-12-HETE + H+ + NADPH | cytosol | 1.1.1.184 | CBR1 or CBR3 | 1326548, 7929234
MAR00979 | 5-oxo-12-HETE <=> 5-oxo-6-trans-LTB4 | cytosol | - | - | 1326548, 7929234
MAR00980 | 5,12-DiHETE + NADP+ <=> 5-oxo-12-HETE + H+ + NADPH | cytosol | 1.1.1.184 | DHRS4 or CBR1 or CBR3 | 7929234, 1326548
Leukotriene-B4 20-Monooxygenase | H+ + leukotriene B4 + NADPH + O2 => 5,12,20-TriHETE + H2O + NADP+ | cytosol | 1.14.13.30 | - | 10224163, 2377602, 9837935 Closed in the default model.
MAR00969 | 5(S)-HETE + H+ + NADPH + O2 => 20-hydroxy-5S-HETE + H2O + NADP+ | cytosol | 1.14.13.30 | CYP4F11 or CYP4F22 or CYP4F2 or CYP4F8 or CYP4F3 | 7929234, 1326548
MAR00971 | 5(S)-HETE + 2 H+ + O2 => 5,15-DiHETE + H2O | cytosol | 1.13.11.34 | ALOX5 | 1326548, 7929234
MAR00973 | 5(S)-HETE + NADP+ <=> 5-oxo-ETE + H+ + NADPH | cytosol | 1.1.1.184 | DHRS4 or CBR1 or CBR3 | 1326548, 7929234
MAR00976 | 5-oxo-ETE + 2 H+ + O2 => 5-oxo-12-HETE + H2O | cytosol | 1.13.11.31 | ALOX12 | 7929234, 1326548 Closed in the default model.
Arachidonate 12-Lipoxygenase | 2 5-oxo-ETE + O2 => 2 5-oxo-12-HETE | cytosol | 1.13.11.31 | ALOX12 | 1326548, 7929234
MAR00963 | 5(S)-HPETE + 2 GSH => 5(S)-HETE + GSSG + H2O | mitochondria | 1.11.1.9 | GPX7 or PRDX6 or GPX8 or GPX4 or GPX2 or GPX6 or GPX3 or GPX5 or GPX1 | -
MAR00964 | 5(S)-HETE + 2 H+ + O2 => H2O + leukotriene B4 | mitochondria | 1.13.11.31 | ALOX12 | 1326548, 7929234 Closed in the default model.
Carbonyl Reductase (NADPH) | leukotriene B4 + NADP+ <=> H+ + NADPH + 5-oxo-12-HETE | mitochondria | 1.1.1.184 | DHRS4 | 1326548, 7929234
Carbonyl Reductase (NADPH) | 5(S)-HETE + NADP+ <=> H+ + NADPH + 5-oxo-ETE | mitochondria | 1.1.1.184 | DHRS4 | 1326548, 7929234
Arachidonate 12-Lipoxygenase | O2 + 2 5-oxo-ETE => 2 5-oxo-12-HETE | mitochondria | 1.13.11.31 | - | 1326548, 7929234
MAR00967 | 5(S)-HETE + 2 H+ + O2 => H2O + leukotriene B4 | endoplasmic reticulum | 1.13.11.31 | ALOX12 | 1326548, 7929234 Closed in the default model.
MAR00981 | 5,12-DiHETE + H+ + NADPH + O2 => 5,12,20-TriHETE + H2O + NADP+ | cytosol | 1.14.13.30 | CYP4F11 or CYP4F22 or CYP4F2 or CYP4F8 or CYP4F3 | 9837935, 2377602, 10224163
MAR00983 | arachidonate + O2 => 15(S)-HPETE | cytosol | 1.13.11.33 | ALOX15 or ALOX15B | - Closed in the default model.
MAR00991 | 15(S)-HPETE <=> 15H-11,12-EETA | cytosol | 1.14.14.1 | CYP3A43 or CYP2D6 or CYP3A5 or CYP2C18 or CYP2E1 or CYP2J2 or CYP19A1 or CYP1B1 or CYP2C9 or CYP2C8 or CYP1A1 or CYP1A2 or CYP4B1 or CYP2U1 or CYP3A4 or CYP3A7 or CYP2C19 or CYP2S1 or CYP4F11 or CYP4Z1 or CYP4F12 or CYP4X1 or CYP4F8 or CYP2B6 or CYP2F1 or CYP2A13 or CYP2A7 or CYP2A6 | -
MAR00992 | 11,12,15-THETA <=> 15H-11,12-EETA + H2O | cytosol | 1.14.14.1 | CYP3A43 or CYP2D6 or CYP3A5 or CYP2C18 or CYP2E1 or CYP2J2 or CYP19A1 or CYP1B1 or CYP2C9 or CYP2C8 or CYP1A1 or CYP1A2 or CYP4B1 or CYP2U1 or CYP3A4 or CYP3A7 or CYP2C19 or CYP2S1 or CYP4F11 or CYP4Z1 or CYP4F12 or CYP4X1 or CYP4F8 or CYP2B6 or CYP2F1 or CYP2A13 or CYP2A7 or CYP2A6 | -
MAR00993 | 11h-14,15-EETA <=> 15(S)-HPETE | cytosol | 1.14.14.1 | CYP3A43 or CYP2D6 or CYP3A5 or CYP2C18 or CYP2E1 or CYP2J2 or CYP19A1 or CYP1B1 or CYP2C9 or CYP2C8 or CYP1A1 or CYP1A2 or CYP4B1 or CYP2U1 or CYP3A4 or CYP3A7 or CYP2C19 or CYP2S1 or CYP4F11 or CYP4Z1 or CYP4F12 or CYP4X1 or CYP4F8 or CYP2B6 or CYP2F1 or CYP2A13 or CYP2A7 or CYP2A6 | -
MAR01015 | 15(S)-HPETE + O2 => 5,6-epoxytetraene + H2O2 | cytosol | 1.13.11.34 | ALOX5 | 9870464, 11323741
MAR01020 | 5,6-epoxytetraene + H2O <=> lipoxin B4 | cytosol | 3.3.2.9, 3.3.2.10 | EPHX2 or EPHX1 | 11323741, 9870464
MAR01025 | 5,6-epoxytetraene + H2O => lipoxin A4 | cytosol | 3.3.2.9, 3.3.2.10 | EPHX2 or EPHX1 | 9870464, 11323741 Closed in the default model.
MAR00985 | arachidonate + O2 => 15(S)-HPETE | nucleus | 1.13.11.33 | ALOX15 or ALOX15B | -
MAR01011 | 14,15-DiHETE <=> 15(S)-HPETE | nucleus | 1.13.11.31 | ALOX12 | 10224163
MAR01016 | 15(S)-HPETE + O2 => 5,6-epoxytetraene + H2O2 | nucleus | 1.13.11.34 | ALOX5 | 9870464, 11323741
MAR01021 | 5,6-epoxytetraene + H2O <=> lipoxin B4 | nucleus | 3.3.2.9, 3.3.2.10 | EPHX2 or EPHX1 | 11323741, 9870464
MAR01026 | 5,6-epoxytetraene + H2O <=> lipoxin A4 | nucleus | 3.3.2.9, 3.3.2.10 | EPHX2 or EPHX1 | 9870464, 11323741
MAR00986 | arachidonate + O2 => 15(S)-HPETE | endoplasmic reticulum | 1.13.11.33 | ALOX15 or ALOX15B | -
MAR01017 | 15(S)-HPETE + O2 => 5,6-epoxytetraene + H2O2 | endoplasmic reticulum | 1.13.11.34 | ALOX5 | 9870464, 11323741
MAR01022 | 5,6-epoxytetraene + H2O <=> lipoxin B4 | endoplasmic reticulum | 3.3.2.9, 3.3.2.10 | EPHX2 or EPHX1 | 11323741, 9870464
MAR01027 | 5,6-epoxytetraene + H2O <=> lipoxin A4 | endoplasmic reticulum | 3.3.2.9, 3.3.2.10 | EPHX2 or EPHX1 | 9870464, 11323741
MAR00994 | 11,14,15-THETA <=> 11h-14,15-EETA + H2O | cytosol | 1.14.14.1 | CYP3A43 or CYP2D6 or CYP3A5 or CYP2C18 or CYP2E1 or CYP2J2 or CYP19A1 or CYP1B1 or CYP2C9 or CYP2C8 or CYP1A1 or CYP1A2 or CYP4B1 or CYP2U1 or CYP3A4 or CYP3A7 or CYP2C19 or CYP2S1 or CYP4F11 or CYP4Z1 or CYP4F12 or CYP4X1 or CYP4F8 or CYP2B6 or CYP2F1 or CYP2A13 or CYP2A7 or CYP2A6 | -
MAR00995 | arachidonate + H+ + NADPH + O2 => 15(R)-HETE + H2O + NADP+ | cytosol | 1.14.99.1 | PTGS2 or PTGS1 | -
MAR00998 | 15(R)-HETE + O2 => (5S,6S)-epoxy-(15R)-hydroxy-ETE + H2O | cytosol | 1.13.11.34 | ALOX5 | 11323741, 11323741, 9870464
MAR01002 | (5S,6S)-epoxy-(15R)-hydroxy-ETE + H2O <=> 15-epi-lipoxin A4 | cytosol | 3.3.2.9, 3.3.2.10 | EPHX2 or EPHX1 | 11323741, 9870464, 11323741
MAR01006 | (5S,6S)-epoxy-(15R)-hydroxy-ETE + H2O <=> 15-epi-lipoxin B4 | cytosol | 3.3.2.9, 3.3.2.10 | EPHX2 or EPHX1 | 11323741, 11323741, 9870464
MAR00997 | arachidonate + H+ + NADPH + O2 => 15(R)-HETE + H2O + NADP+ | endoplasmic reticulum | 1.14.99.1 | PTGS2 or PTGS1 | -
MAR01000 | 15(R)-HETE + O2 => (5S,6S)-epoxy-(15R)-hydroxy-ETE + H2O | endoplasmic reticulum | 1.13.11.34 | ALOX5 | 11323741, 11323741, 9870464
MAR01004 | (5S,6S)-epoxy-(15R)-hydroxy-ETE + H2O <=> 15-epi-lipoxin A4 | endoplasmic reticulum | 3.3.2.9, 3.3.2.10 | EPHX2 or EPHX1 | 11323741, 9870464, 11323741
MAR01008 | (5S,6S)-epoxy-(15R)-hydroxy-ETE + H2O <=> 15-epi-lipoxin B4 | endoplasmic reticulum | 3.3.2.9, 3.3.2.10 | EPHX2 or EPHX1 | 11323741, 11323741, 9870464
MAR01010 | 14,15-DiHETE => 15(S)-HPETE | cytosol | 1.13.11.31 | ALOX12 | 10224163 Closed in the default model.
MAR01013 | 14,15-DiHETE + 2 H+ + O2 => H2O + lipoxin B4 | cytosol | 1.13.11.34 | ALOX5 | 9870464, 11323741
MAR01014 | 14,15-DiHETE + 2 H+ + O2 => H2O + lipoxin B4 | nucleus | 1.13.11.34 | ALOX5 | 9870464, 11323741
MAR01029 | arachidonate + O2 => 12(S)-HPETE | cytosol | 1.13.11.31 | ALOX12 | - Closed in the default model.
MAR01037 | 12(S)-HPETE + 2 GSH => 12(S)-HETE + GSSG + H2O | cytosol | 1.13.11.31 | ALOX12 | -
MAR01040 | 12(S)-HETE + NADP+ => 12-oxoETE + H+ + NADPH | cytosol | - | - | -
MAR01071 | 12(S)-HETE + H+ + NADPH + O2 => 12,20-diHETE + H2O + NADP+ | cytosol | 1.14.13.30 | CYP4F11 or CYP4F22 or CYP4F2 or CYP4F8 or CYP4F3 | 3040745
MAR01073 | 12(S)-HETE + 2 H+ + O2 => 11,12-dihydroxy-(5E,7E,9E,14Z)-eicosatetraenoate + H2O | cytosol | 1.13.11.31 | ALOX12 | -
MAR01074 | 12(S)-HETE + H+ + NADH <=> 12-hetre + NAD+ | cytosol | 1.3.1.- | PTGR1 or HSD17B12 or TECRL | -
MAR01075 | 12(S)-HETE + 2 H+ + O2 => H2O + leukotriene B4 | cytosol | 1.13.11.34 | ALOX5 | 9837935, 2377602, 10224163
MAR01041 | 12(S)-HPETE <=> hepoxilin B3 | cytosol | 5.4.4.- | - | -
MAR01042 | H2O + hepoxilin B3 <=> trioxilin B3 | cytosol | - | - | -
MAR01043 | 12(S)-HPETE <=> hepoxilin A3 | cytosol | 1.11.1.9 | GPX7 or PRDX6 or GPX8 or GPX4 or GPX2 or GPX6 or GPX3 or GPX5 or GPX1 | 9837935, 3942774, 2377602, 10224163
MAR01050 | GSH + hepoxilin A3 <=> hepoxilin A3-c | cytosol | 2.5.1.18 | MGST1 or GSTO2 or GSTP1 or MGST2 or GSTT2 or GSTZ1 or GSTT2B or GSTM1 or GSTM5 or GSTM3 or MGST3 or PTGES or GSTO1 or HPGDS or GSTM4 or GSTA4 or GSTA3 or GSTA5 or GSTK1 or GSTM2 or GSTA1 or GSTA2 | 9755286
MAR01055 | H2O + hepoxilin A3 <=> trioxilin A3 | cytosol | 3.3.2.9, 3.3.2.10 | EPHX2 or EPHX1 | 3942774
MAR01059 | H+ + hepoxilin A3 + NADPH + O2 => 20-OH-hepoxilin A3 + H2O + NADP+ | cytosol | 1.14.13.30 | CYP4F11 or CYP4F22 or CYP4F2 or CYP4F8 or CYP4F3 | 9837935, 2377602, 10224163
MAR01030 | arachidonate + O2 => 12(S)-HPETE | extracellular | 1.13.11.31 | ALOX12 | - Closed in the default model.
MAR01045 | 12(S)-HPETE <=> hepoxilin A3 | extracellular | 1.11.1.9 | GPX7 or PRDX6 or GPX8 or GPX4 or GPX2 or GPX6 or GPX3 or GPX5 or GPX1 | 9837935, 3942774, 2377602, 10224163
MAR01033 | arachidonate + O2 => 12(S)-HPETE | endoplasmic reticulum | 1.13.11.31 | ALOX12 | -
MAR01039 | 12(S)-HPETE + 2 GSH => 12(S)-HETE + GSSG + H2O | endoplasmic reticulum | 1.13.11.31 | ALOX12 | -
MAR01072 | 12(S)-HETE + H+ + NADPH + O2 => 12,20-diHETE + H2O + NADP+ | endoplasmic reticulum | 1.14.13.30 | CYP4F11 or CYP4F22 or CYP4F2 or CYP4F8 or CYP4F3 | 3040745
MAR01077 | 12(S)-HETE + 2 H+ + O2 => H2O + leukotriene B4 | endoplasmic reticulum | 1.13.11.34 | ALOX5 | 9837935, 2377602, 10224163
MAR01049 | 12(S)-HPETE <=> hepoxilin A3 | endoplasmic reticulum | 1.11.1.9 | GPX7 or PRDX6 or GPX8 or GPX4 or GPX2 or GPX6 or GPX3 or GPX5 or GPX1 | 9837935, 3942774, 2377602, 10224163
MAR01057 | H2O + hepoxilin A3 <=> trioxilin A3 | endoplasmic reticulum | 3.3.2.9, 3.3.2.10 | EPHX2 or EPHX1 | 3942774
MAR01061 | H+ + hepoxilin A3 + NADPH + O2 => 20-OH-hepoxilin A3 + H2O + NADP+ | endoplasmic reticulum | 1.14.13.30 | CYP4F11 or CYP4F22 or CYP4F2 or CYP4F8 or CYP4F3 | 9837935, 2377602, 10224163
MAR01062 | arachidonate + O2 => 8(S)-HPETE | cytosol | 1.13.11.31 | ALOX12 | -
MAR01063 | 8(S)-HPETE + 2 GSH => 8(S)-HETE + GSSG + H2O | cytosol | 1.13.11.31 | ALOX12 | -
MAR01064 | arachidonate + O2 => (11R)-HPETE | cytosol | 1.13.11.31 | ALOX12 | -
MAR03015 | arachidonyl-CoA + H2O => arachidonate + CoA + H+ | peroxisome | 3.1.2.2, 3.1.2.22 | ACOT7 or ACOT2 or PPT1 or BAAT or ACOT4 or ACOT1 or ACOT6 or PPT2 or EGFL8 | 10092594, 6151837 Closed in the default model.
MAR00987 | arachidonate + O2 => 15(S)-HPETE | peroxisome | 1.13.11.33 | ALOX15 or ALOX15B | -
MAR01018 | 15(S)-HPETE + O2 => 5,6-epoxytetraene + H2O2 | peroxisome | 1.13.11.34 | ALOX5 | 9870464, 11323741
MAR01023 | 5,6-epoxytetraene + H2O <=> lipoxin B4 | peroxisome | 3.3.2.9, 3.3.2.10 | EPHX2 or EPHX1 | 11323741, 9870464
MAR01028 | 5,6-epoxytetraene + H2O <=> lipoxin A4 | peroxisome | 3.3.2.9, 3.3.2.10 | EPHX2 or EPHX1 | 9870464, 11323741
MAR00996 | arachidonate + H+ + NADPH + O2 => 15(R)-HETE + H2O + NADP+ | peroxisome | 1.14.99.1 | PTGS2 or PTGS1 | -
MAR00999 | 15(R)-HETE + O2 => (5S,6S)-epoxy-(15R)-hydroxy-ETE + H2O | peroxisome | 1.13.11.34 | ALOX5 | 11323741, 11323741, 9870464
MAR01003 | (5S,6S)-epoxy-(15R)-hydroxy-ETE + H2O <=> 15-epi-lipoxin A4 | peroxisome | 3.3.2.9, 3.3.2.10 | EPHX2 or EPHX1 | 11323741, 9870464, 11323741
MAR01007 | (5S,6S)-epoxy-(15R)-hydroxy-ETE + H2O <=> 15-epi-lipoxin B4 | peroxisome | 3.3.2.9, 3.3.2.10 | EPHX2 or EPHX1 | 11323741, 11323741, 9870464
MAR01034 | arachidonate + O2 => 12(S)-HPETE | peroxisome | 1.13.11.31 | ALOX12 | -
MAR01048 | 12(S)-HPETE <=> hepoxilin A3 | peroxisome | 1.11.1.9 | GPX7 or PRDX6 or GPX8 or GPX4 or GPX2 or GPX6 or GPX3 or GPX5 or GPX1 | 9837935, 3942774, 2377602, 10224163
MAR01054 | GSH + hepoxilin A3 <=> hepoxilin A3-c | peroxisome | 2.5.1.18 | MGST1 or GSTO2 or GSTP1 or MGST2 or GSTT2 or GSTZ1 or GSTT2B or GSTM1 or GSTM5 or GSTM3 or MGST3 or PTGES or GSTO1 or HPGDS or GSTM4 or GSTA4 or GSTA3 or GSTA5 or GSTK1 or GSTM2 or GSTA1 or GSTA2 | 9755286
MAR01058 | H2O + hepoxilin A3 <=> trioxilin A3 | peroxisome | 3.3.2.9, 3.3.2.10 | EPHX2 or EPHX1 | 3942774